Empty model structure (qLSLab/integrate): Pentose phosphate pathway
Organism: Homo sapiens
8 reactions and 11 genes.
The model file names no subsystems; reactions are grouped by the subsystem or pathway that their identifiers have in BiGG, VMH, KEGG or MetaCyc, so a group may be only a fragment of its pathway.

reaction | equation | compartment | EC | gene rule | PMID
G6PD | glucose6phosphatec + NADPc -> glucono1_5lactone6phosphatec + Hc + NADPHc | cytosol | 1.1.1.363, 1.1.1.49 | G6PD | -
PGLS | glucono1_5lactone6phosphatec + H2Oc -> 6phosphoDgluconatec + Hc | cytosol | 3.1.1.31 | H6PD or PGLS | -
6PGD | 6phosphoDgluconatec + NADPc -> CO2c + NADPHc + ribulose5phosphatec | cytosol | 1.1.1.351, 1.1.1.44 | PGD | -
Ribose-5-phosphate isomerase | ribulose5phosphatec -> ribose5phosphatec | cytosol | 5.3.1.6 | RPIA | -
TKT | ribose5phosphatec + Dxylulose5phosphatec <-> GAPc + sedoheptulose7phosphatec | cytosol | 2.2.1.1 | TKTL1 or TKTL2 or TKT | -
TKT1 | erythrose4phosphatec + Dxylulose5phosphatec <-> fructose6phosphatec + GAPc | cytosol | 2.2.1.1 | TKTL1 or TKTL2 or TKT | -
TALDO1 | GAPc + sedoheptulose7phosphatec <-> erythrose4phosphatec + fructose6phosphatec | cytosol | 2.2.1.2 | TALDO1 | -
Ribulose 5-phosphate 3-epimerase | ribulose5phosphatec <-> Dxylulose5phosphatec | cytosol | 5.1.3.1 | RPE or RPEL1 | -